One subsystem of SRR9220025.asm1 (Gibbons-Lab/2021_microbiome_course_data), a genome-scale metabolic model of an organism or community that the file does not name: 8 reactions and 5 genes.
The model file names no subsystems; reactions are grouped by the subsystem or pathway that their identifiers have in BiGG, VMH, KEGG or MetaCyc, so a group may be only a fragment of its pathway.

reaction | equation | compartment | EC | gene rule | PMID
Carboxymycobactin secretion  to periplasm | Carboxymycobactin T (R=8 carbon, final carbon is carboxyl group) [cytosol] + H+ [periplasm] → Carboxymycobactin T (R=8 carbon, final carbon is carboxyl group) [periplasm] + H+ [cytosol] | several | - | - | -
Carboxymycobactin secretion  to extracellular | Carboxymycobactin T (R=8 carbon, final carbon is carboxyl group) [periplasm] + H+ [periplasm] → Carboxymycobactin T (R=8 carbon, final carbon is carboxyl group) [extracellular space] + H+ [cytosol] | several | - | - | -
Iron transport from ferric dicitrate via ABC system  periplasm | ATP [cytosol] + Fe(III)dicitrate [periplasm] + H2O [cytosol] → ADP [cytosol] + Fe(III)dicitrate [cytosol] + H+ [cytosol] + Phosphate [cytosol] | several | - | k141_60_20 or (k141_53_17 and k141_53_18) or (k141_53_17 and k141_53_19) | -
Ferric dicitrate chelation | 2 Citrate + Iron (Fe3+) ⇌ Fe(III)dicitrate | cytosol | - | none (spontaneous) | -
Ferrypioverdine  Pputida specific  Ton dependent transport | Ferrypyoverdine P putida KT2440 specific [extracellular space] + H+ [periplasm] → Ferrypyoverdine P putida KT2440 specific [periplasm] + H+ [cytosol] | several | - | - | -
Ferrypyoverdine  dissociation reduction  Pputida specific | 2 Ferrypyoverdine P putida KT2440 specific + Reduced pyrroloquinoline-quinone ⇌ 2 Fe2+ + 2 H+ + Pyrroloquinoline-quinone + 2 Pyoverdine P putida specific | periplasm | - | - | -
Pyoverdine export system | ATP [cytosol] + H2O [cytosol] + Pyoverdine P putida specific [periplasm] → ADP [cytosol] + H+ [cytosol] + Phosphate [cytosol] + Pyoverdine P putida specific [extracellular space] | several | - | k141_65_121 | -
Ferripyoverdine complex formation  P putida KT2440 specific | Iron (Fe3+) + Pyoverdine P putida specific ⇌ Ferrypyoverdine P putida KT2440 specific | extracellular space | - | none (spontaneous) | -

Genes: k141_60_20, k141_53_17, k141_53_18, k141_53_19, k141_65_121

Subsystem: Iron uptake and metabolism